Betalain biosynthesis in Burkholderia phymatum (strain DSM 17167 / STM815)
Subsystem of Path2Models BMID000000141710, a genome-scale metabolic model of Burkholderia phymatum (strain DSM 17167 / STM815). It holds 3 reactions and 2 genes.
The model assigns no subsystems; reactions are grouped by the KEGG pathway of their KEGG reaction, so a group may be only a fragment of its pathway. Arrows are two-way because the pipeline did not curate directions.

- dioxygen + 2 L-tyrosine zwitterion <=> 2 L-dopa zwitterion in the intracellular. 1,2-Benzenediol:oxygen oxidoreductase (EC 1.10.3.1, 1.14.18.1), encoded by Bphy_4746 or MetaCyc_GI4Z_4820_MONOMER.
- L-dopa zwitterion + dioxygen + L-tyrosine zwitterion <=> L-dopaquinone zwitterion + H2O + L-dopa zwitterion in the intracellular. L-Tyrosine,L-dopa:oxygen oxidoreductase (EC 1.10.3.1, 1.14.18.1), encoded by Bphy_4746.
- H(+) + leucodopachrome <=> L-dopaquinone zwitterion in the intracellular. R02962, no gene assigned.

Genes: Bphy_4746, MetaCyc_GI4Z_4820_MONOMER